model_Bpertussis (BioSystemsUM/merlinv4_paper): Pentose phosphate pathway
Organism: an organism or community that the file does not name
7 reactions and 6 genes.
The model file names no subsystems; reactions are grouped by the subsystem or pathway that their identifiers have in BiGG, VMH, KEGG or MetaCyc, so a group may be only a fragment of its pathway.

1. r5p_c ⇌ ru5p__D_c (RPI), EC 5.3.1.6
   Alpha-D-Ribose 5-phosphate ⇌ D-Ribulose 5-phosphate  (cytosol)
   Genes: BP2339

2. ru5p__D_c ⇌ xu5p__D_c (RPE), EC 5.1.3.1
   D-Ribulose 5-phosphate ⇌ D-Xylulose 5-phosphate  (cytosol)
   Genes: BP3266

3. e4p_c + xu5p__D_c ⇌ f6p_c + g3p_c (TKT2), EC 2.2.1.1
   D-Xylulose 5-phosphate + D-Erythrose 4-phosphate ⇌ D-Fructose 6-phosphate + Glyceraldehyde 3-phosphate  (cytosol)
   Genes: BP0999

4. g3p_c + s7p_c ⇌ e4p_c + f6p_c (TALA), EC 2.2.1.2
   Sedoheptulose 7-phosphate + Glyceraldehyde 3-phosphate ⇌ D-Fructose 6-phosphate + D-Erythrose 4-phosphate  (cytosol)
   Genes: BP1451

5. s17bp_c ⇌ dhap_c + e4p_c (FBA3), EC 4.1.2.13
   Sedoheptulose 1,7-bisphosphate ⇌ D-Erythrose 4-phosphate + Dihydroxyacetone phosphate  (cytosol)
   Genes: BP1519

6. r5p_c + xu5p__D_c ⇌ g3p_c + s7p_c (TKT1), EC 2.2.1.1
   Alpha-D-Ribose 5-phosphate + D-Xylulose 5-phosphate ⇌ Sedoheptulose 7-phosphate + Glyceraldehyde 3-phosphate  (cytosol)
   Genes: BP0999

7. 6pgc_c → 2ddg6p_c + h2o_c (EDD), EC 4.2.1.12
   6-Phospho-D-gluconate → 2-Dehydro-3-deoxy-D-gluconate 6-phosphate + H2O  (cytosol)
   Genes: BP0289